A KEGG organism pathway
Organism: Yersinia enterocolitica 2516-87 (Prokaryotes > Bacteria > Enterobacteria > Yersinia)
Genes are placed on KEGG's reference pathway by orthology. The organism may not use every step.

Reaction sequence 1
Step 1: L-Aspartate => 4-Phospho-L-aspartate. ATP + L-Aspartate <=> ADP + 4-Phospho-L-aspartate (R00480, EC 2.7.2.4). Catalysed by aspartate kinase: CH48_2030; bifunctional aspartokinase / homoserine dehydrogenase 1: CH48_1004; bifunctional aspartokinase / homoserine dehydrogenase 2: CH48_1796.
Step 2: 4-Phospho-L-aspartate => L-Aspartate 4-semialdehyde. L-Aspartate 4-semialdehyde + Orthophosphate + NADP+ <=> 4-Phospho-L-aspartate + NADPH + H+ (R02291, EC 1.2.1.11). Catalysed by aspartate-semialdehyde dehydrogenase: asd (CH48_1469).
Step 3: L-Aspartate 4-semialdehyde => (2S,4S)-4-Hydroxy-2,3,4,5-tetrahydrodipicolinate. L-Aspartate 4-semialdehyde + Pyruvate <=> (2S,4S)-4-Hydroxy-2,3,4,5-tetrahydrodipicolinate + H2O (R10147, EC 4.3.3.7). Catalysed by 4-hydroxy-tetrahydrodipicolinate synthase: dapA (CH48_476).
Step 4: (2S,4S)-4-Hydroxy-2,3,4,5-tetrahydrodipicolinate => 2,3,4,5-Tetrahydrodipicolinate. 2,3,4,5-Tetrahydrodipicolinate + NAD+ + H2O <=> (2S,4S)-4-Hydroxy-2,3,4,5-tetrahydrodipicolinate + NADH + H+ (R04198, EC 1.17.1.8). Catalysed by 4-hydroxy-tetrahydrodipicolinate reductase: dapB (CH48_983). Alternatively: 2,3,4,5-Tetrahydrodipicolinate + NADP+ + H2O <=> (2S,4S)-4-Hydroxy-2,3,4,5-tetrahydrodipicolinate + NADPH + H+ (R04199, EC 1.17.1.8). Catalysed by 4-hydroxy-tetrahydrodipicolinate reductase: dapB.
Step 5: 2,3,4,5-Tetrahydrodipicolinate => N-Succinyl-2-L-amino-6-oxoheptanedioate. Succinyl-CoA + 2,3,4,5-Tetrahydrodipicolinate + H2O <=> CoA + N-Succinyl-2-L-amino-6-oxoheptanedioate (R04365, EC 2.3.1.117). Catalysed by 2,3,4,5-tetrahydropyridine-2,6-dicarboxylate N-succinyltransferase: dapD (CH48_737).
Step 6: N-Succinyl-2-L-amino-6-oxoheptanedioate <=> N-Succinyl-LL-2,6-diaminoheptanedioate. N-Succinyl-LL-2,6-diaminoheptanedioate + 2-Oxoglutarate <=> N-Succinyl-2-L-amino-6-oxoheptanedioate + L-Glutamate (R04475, EC 2.6.1.17). Catalysed by acetylornithine/N-succinyldiaminopimelate aminotransferase: astC (CH48_1399).
Step 7: N-Succinyl-LL-2,6-diaminoheptanedioate => LL-2,6-Diaminoheptanedioate. N-Succinyl-LL-2,6-diaminoheptanedioate + H2O <=> Succinate + LL-2,6-Diaminoheptanedioate (R02734, EC 3.5.1.18). Catalysed by succinyl-diaminopimelate desuccinylase: dapE (CH48_458).
Step 8: LL-2,6-Diaminoheptanedioate <=> meso-2,6-Diaminoheptanedioate (R02735, EC 5.1.1.7). Catalysed by diaminopimelate epimerase: dapF (CH48_1888).
Step 9: meso-2,6-Diaminoheptanedioate => L-Lysine. meso-2,6-Diaminoheptanedioate <=> L-Lysine + CO2 (R00451, EC 4.1.1.20). Catalysed by diaminopimelate decarboxylase: lysA (CH48_782).

Further reactions
  meso-2,6-Diaminoheptanedioate => UDP-N-acetylmuramoyl-L-alanyl-gamma-D-glutamyl-meso-2,6-diaminopimelate. ATP + UDP-N-acetylmuramoyl-L-alanyl-D-glutamate + meso-2,6-Diaminoheptanedioate <=> ADP + Orthophosphate + UDP-N-acetylmuramoyl-L-alanyl-gamma-D-glutamyl-meso-2,6-diaminopimelate (R02788, EC 6.3.2.13). Catalysed by UDP-N-acetylmuramoyl-L-alanyl-D-glutamate--2,6-diaminopimelate ligase: murE (CH48_936).
  UDP-N-acetylmuramoyl-L-alanyl-gamma-D-glutamyl-meso-2,6-diaminopimelate => UDP-N-acetylmuramoyl-L-alanyl-D-glutamyl-6-carboxy-L-lysyl-D-alanyl-D-alanine. ATP + UDP-N-acetylmuramoyl-L-alanyl-gamma-D-glutamyl-meso-2,6-diaminopimelate + D-Alanyl-D-alanine <=> ADP + Orthophosphate + UDP-N-acetylmuramoyl-L-alanyl-D-glutamyl-6-carboxy-L-lysyl-D-alanyl-D-alanine (R04617, EC 6.3.2.10). Catalysed by UDP-N-acetylmuramoyl-tripeptide--D-alanyl-D-alanine ligase: murF (CH48_935).
  L-Homoserine <=> L-Aspartate 4-semialdehyde. L-Homoserine + NAD+ <=> L-Aspartate 4-semialdehyde + NADH + H+ (R01773, EC 1.1.1.3). Catalysed by bifunctional aspartokinase / homoserine dehydrogenase 1: CH48_1004; bifunctional aspartokinase / homoserine dehydrogenase 2: CH48_1796.
  L-Homoserine <=> L-Aspartate 4-semialdehyde. L-Homoserine + NADP+ <=> L-Aspartate 4-semialdehyde + NADPH + H+ (R01775, EC 1.1.1.3). Catalysed by bifunctional aspartokinase / homoserine dehydrogenase 1: CH48_1004; bifunctional aspartokinase / homoserine dehydrogenase 2: CH48_1796.

Compounds on the reference map, across all species
Acetyl-CoA; 2-Oxoglutarate; L-Lysine; L-Aspartate; L-Homoserine; 2-Oxoadipate; L-Aspartate 4-semialdehyde; N6-(L-1,3-Dicarboxypropyl)-L-lysine; LL-2,6-Diaminoheptanedioate; meso-2,6-Diaminoheptanedioate; L-2-Aminoadipate; (R)-2-Hydroxybutane-1,2,4-tricarboxylate; 4-Phospho-L-aspartate; L-2-Amino-6-oxoheptanedioate; 2,3,4,5-Tetrahydrodipicolinate; (Z)-But-1-ene-1,2,4-tricarboxylate; L-2-Aminoadipate 6-semialdehyde; N6-Acetyl-LL-2,6-diaminoheptanedioate; N-Succinyl-LL-2,6-diaminoheptanedioate; N-Succinyl-2-L-amino-6-oxoheptanedioate; UDP-N-acetylmuramoyl-L-alanyl-gamma-D-glutamyl-meso-2,6-diaminopimelate; UDP-N-acetylmuramoyl-L-alanyl-D-glutamyl-6-carboxy-L-lysyl-D-alanyl-D-alanine; alpha-Aminoadipoyl-S-acyl enzyme; N-Acetyl-L-2-amino-6-oxopimelate; L-2-Aminoadipate adenylate; Homoisocitrate; L-Pyrrolysine; LysW-gamma-L-alpha-aminoadipate; LysW-gamma-L-alpha-aminoadipyl 6-phosphate; LysW-gamma-L-alpha-aminoadipate 6-semialdehyde; LysW-gamma-L-lysine; (2S,4S)-4-Hydroxy-2,3,4,5-tetrahydrodipicolinate; (2R,3R)-3-Methylornithine; (2R,3R)-3-Methylornithinyl-N6-lysine; (2R,3R)-3-Methylglutamyl-5-semialdehyde-N6-lysine

The pathway described above: Lysine biosynthesis - Yersinia enterocolitica 2516-87
KEGG pathway yet00300
Class: Metabolism > Amino acid metabolism

Modules complete in this genome
  Lysine biosynthesis, succinyl-DAP pathway, aspartate => lysine (M00016)

Related pathways
  Glycolysis / Gluconeogenesis; Citrate cycle (TCA cycle); Alanine, aspartate and glutamate metabolism; Glycine, serine and threonine metabolism; Lysine degradation; Peptidoglycan biosynthesis; Pyruvate metabolism
